Cardiolipin Biosynthesis CL(16:0/18:1(9Z)/22:5(7Z,10Z,13Z,16Z,19Z)/18:0) (SMP0637193)

Organism: Rattus norvegicus
Category: Metabolite Pathway / Metabolic
Propagated by homology from SMP0206319

Summary:
Cardiolipin (CL) is an important component of the inner mitochondrial membrane where it constitutes about 20% of the total lipid composition. It is essential for the optimal function of numerous enzymes that are involved in mitochondrial energy metabolism (Wikipedia). Cardiolipin biosynthesis occurs mainly in the mitochondria, but there also exists an alternative synthesis route for CDP-diacylglycerol that takes place in the endoplasmic reticulum. This second route may supplement this pathway. All membrane-localized enzymes are coloured dark green in the image. First, dihydroxyacetone phosphate (or glycerone phosphate) from glycolysis is used by the cytosolic enzyme glycerol-3-phosphate dehydrogenase [NAD(+)] to synthesize sn-glycerol 3-phosphate. Second, the mitochondrial outer membrane enzyme glycerol-3-phosphate acyltransferase esterifies an acyl-group to the sn-1 position of sn-glycerol 3-phosphate to form 1-acyl-sn-glycerol 3-phosphate (lysophosphatidic acid or LPA). Third, the enzyme 1-acyl-sn-glycerol-3-phosphate acyltransferase converts LPA into phosphatidic acid (PA or 1,2-diacyl-sn-glycerol 3-phosphate) by esterifying an acyl-group to the sn-2 position of the glycerol backbone. PA is then transferred to the inner mitochondrial membrane to continue cardiolipin synthesis. Fourth, magnesium-dependent phosphatidate cytidylyltransferase catalyzes the conversion of PA into CDP-diacylglycerol. Fifth, CDP-diacylglycerol--glycerol-3-phosphate 3-phosphatidyltransferase synthesizes phosphatidylglycerophosphate (PGP). Sixth, phosphatidylglycerophosphatase and protein-tyrosine phosphatase dephosphorylates PGP to form phosphatidylglycerol (PG). Last, cardiolipin synthase catalyzes the synthesis of cardiolipin by transferring a phosphatidyl group from a second CDP-diacylglycerol to PG. It requires a divalent metal cation cofactor.

References:
PMID 15057822, PMID 22673903, PMID 15489334, PMID 15632090